Cell Envelope Biosynthesis in Lactiplantibacillus plantarum WCFS1
Subsystem of (lab-lplawcfs1)-(Lactobacillus_plantarum_WCFS1).seqplus (SystemsBioinformatics/metadraft), a genome-scale metabolic model of Lactiplantibacillus plantarum WCFS1. It holds 19 reactions and 62 genes.
The model file names no subsystems; reactions are grouped by the subsystem or pathway that their identifiers have in BiGG, VMH, KEGG or MetaCyc, so a group may be only a fragment of its pathway.

reaction | equation | compartment | EC | gene rule | PMID
glutamine fructose 6 phosphate transaminase | L Glutamine + D Fructose 6 phosphate -> L Glutamate + D Glucosamine 6 phosphate | cytosol | 2.6.1.16 | lp_0822PROTEIN_ASSOCIATION: GlmSSUBSYSTEM: S_PROTEIN_CLASS: 2.6.1.16 | -
phosphoglucosamine mutase | D Glucosamine 1 phosphate <-> D Glucosamine 6 phosphate | cytosol | 5.4.2.10 | lp_0820PROTEIN_ASSOCIATION: GlmMSUBSYSTEM: S_PROTEIN_CLASS: 5.4.2.10 | -
glutamate racemase | D Glutamate <-> L Glutamate | cytosol | 5.1.1.3 | lp_2268PROTEIN_ASSOCIATION: MurISUBSYSTEM: S_PROTEIN_CLASS: 5.1.1.3 | -
glucose 1 phosphate thymidylyltransferase | dTTP + H + D Glucose 1 phosphate -> Diphosphate + dTDPglucose | cytosol | - | lp_1186PROTEIN_ASSOCIATION: RfbASUBSYSTEM: S_Cell_Envelope_BiosynthesisPROTEIN_CLASS: 2.7.7.24 | -
dTDPglucose 4 6 dehydratase | dTDPglucose -> H2O + dTDP 4 dehydro 6 deoxy D glucose | cytosol | 4.2.1.46 | lp_1189PROTEIN_ASSOCIATION: RfbBSUBSYSTEM: S_Cell_Envelope_BiosynthesisPROTEIN_CLASS: 4.2.1.46 | -
dTDP 4 dehydrorhamnose 3 5 epimerase | dTDP 4 dehydro 6 deoxy D glucose <-> dTDP 4 dehydro 6 deoxy L mannose | cytosol | 5.1.3.13 | lp_1188PROTEIN_ASSOCIATION: RfbCSUBSYSTEM: S_Cell_Envelope_BiosynthesisPROTEIN_CLASS: 5.1.3.13 | -
dTDP 4 dehydrorhamnose reductase | dTDP 6 deoxy L mannose + NADP+ <-> Nicotinamide adenine dinucleotide phosphate reduced + H + dTDP 4 dehydro 6 deoxy L mannose | cytosol | 1.1.1.133 | lp_1190PROTEIN_ASSOCIATION: RfbDSUBSYSTEM: S_Carbohydrate_MetabolismPROTEIN_CLASS: 1.1.1.133 | -
glucosamine 1 phosphate N acetyltransferase | Acetyl CoA + D Glucosamine 1 phosphate -> H + CoA + N Acetyl D glucosamine 1 phosphate | cytosol | 2.3.1.157, 2.3.1.4 | lp_0467PROTEIN_ASSOCIATION: GlmUSUBSYSTEM: S_PROTEIN_CLASS: 2.3.1.157 | -
UDP N acetylglucosamine diphosphorylase | UTP + H + N Acetyl D glucosamine 1 phosphate -> Diphosphate + UDP N acetyl D glucosamine | cytosol | 2.7.7.23 | lp_0467PROTEIN_ASSOCIATION: GlmUSUBSYSTEM: S_PROTEIN_CLASS: 2.7.7.23 | -
UDP N acetylglucosamineundecaprenylphosphate N acetylglucosamine 1 phosphate transferase | Undecaprenyl phosphate + UDP N acetyl D glucosamine -> UMP + Undecaprenyl diphospho N acetyl glucosamine | cytosol | - | lp_0730PROTEIN_ASSOCIATION: TagOSUBSYSTEM: S_PROTEIN_CLASS: | -
UDP N acetylglucosamine 2 epimerase | UDP N acetyl D glucosamine <-> UDP N acetyl D mannosamine | cytosol | 5.1.3.14 | lp_1173PROTEIN_ASSOCIATION: Lp_1173SUBSYSTEM: S_PROTEIN_CLASS: 5.1.3.14 | -
UDP N acetylglucosamine 1 carboxyvinyltransferase | Phosphoenolpyruvate + UDP N acetyl D glucosamine -> Phosphate + UDP N acetyl 3 O 1 carboxyvinyl D glucosamine | cytosol | 2.5.1.7 | (lp_2361 or lp_0510)PROTEIN_ASSOCIATION: (MurA2) or (MurA1)SUBSYSTEM: S_PROTEIN_CLASS: 2.5.1.7 | -
UDP N acetylenolpyruvoylglucosamine reductase | Nicotinamide adenine dinucleotide phosphate reduced + H + UDP N acetyl 3 O 1 carboxyvinyl D glucosamine -> NADP+ + UDP N acetylmuramate | cytosol | 1.3.1.98 | lp_0814PROTEIN_ASSOCIATION: MurBSUBSYSTEM: S_PROTEIN_CLASS: 1.1.1.158 | -
UDP N acetylmuramoyl L alanine synthetase | L Alanine + ATP + UDP N acetylmuramate -> Phosphate + H + ADP + UDP N acetylmuramoyl L alanine | cytosol | 6.3.2.8 | lp_1462PROTEIN_ASSOCIATION: MurCSUBSYSTEM: S_PROTEIN_CLASS: 6.3.2.8 | -
UDP N acetylmuramoyl L alanyl D glutamate synthetase | D Glutamate + UDP N acetylmuramoyl L alanine + ATP -> UDP N acetylmuramoyl L alanyl D glutamate + Phosphate + ADP + H | cytosol | 6.3.2.9 | lp_2197PROTEIN_ASSOCIATION: MurDSUBSYSTEM: S_PROTEIN_CLASS: 6.3.2.9 | -
UDP N acetylmuramoyl L alanyl D glutamyl meso 2 6 diaminopimelate synthetase | meso 2 6 Diaminoheptanedioate + UDP N acetylmuramoyl L alanyl D glutamate + ATP -> Phosphate + UDP N acetylmuramoyl L alanyl D gamma glutamyl meso 2 6 diaminopimelate + ADP + H | cytosol | 6.3.2.13 | lp_0977PROTEIN_ASSOCIATION: MurE1SUBSYSTEM: S_PROTEIN_CLASS: 6.3.2.13 | -
undecaprenyl diphosphatase | H2O + Undecaprenyl diphosphate -> Phosphate + H + Undecaprenyl phosphate | cytosol | - | PROTEIN_ASSOCIATION: SUBSYSTEM: S_Cplx_CarbPROTEIN_CLASS: 3.6.1.27 | -
UDPgalactopyranose mutase | UDPgalactose -> UDP D galacto 1 4 furanose | cytosol | 5.4.99.9 | (lp_1176 or lp_1219)PROTEIN_ASSOCIATION: (Glf1) or (Glf2)SUBSYSTEM: S_Cell_Envelope_BiosynthesisPROTEIN_CLASS: 5.4.99.9 | -
myo inositol 1 phosphatase | H2O + 1D myo Inositol 1 phosphate -> Phosphate + myo Inositol | cytosol | 3.1.3.25 | lp_2147PROTEIN_ASSOCIATION: SuhBSUBSYSTEM: S_PROTEIN_CLASS: 3.1.3.25 | -